Galactose metabolism in Salmonella enterica subsp enterica serovar Tennessee str CDC07 0191
Subsystem of AGORA2 Salmonella enterica subsp enterica serovar Tennessee str CDC07 0191, a genome-scale metabolic model of Salmonella enterica subsp enterica serovar Tennessee str CDC07 0191, version 2.01. It holds 9 reactions and 9 genes.

- D-Galactonate → 2-Dehydro-3-deoxy-D-galactonate + H2O in the cytosol. galactonate dehydratase (EC 4.2.1.6), encoded by Z027_RS0100340. MetaNetX MNXR2500.
- 2-Dehydro-3-deoxy-D-galactonate + ATP → 2-Dehydro-3-deoxy-D-galactonate 6-phosphate + ADP + H+ in the cytosol. 2-dehydro-3-deoxygalactonokinase (EC 2.7.1.58), encoded by Z027_RS0100330. MetaNetX MNXR33792.
- 2-Dehydro-3-deoxy-D-galactonate 6-phosphate ⇌ Glyceraldehyde 3-phosphate + Pyruvate in the cytosol. 2-dehydro-3-deoxy-6-phosphogalactonate aldolase (EC 4.1.2.21), encoded by Z027_RS0100335. MetaNetX MNXR55208.
- ATP + D-Galactose → ADP + D-galactopyranose 1-phosphate + H+ in the cytosol. Galactokinase (EC 2.7.1.6), encoded by Z027_RS0116015. MetaNetX MNXR32659.
- D-galactopyranose 1-phosphate + H+ + UTP ⇌ Diphosphate + UDP-D-galactose(2-) in the cytosol. Galactose-1-Phosphate Uridylyltransferase (EC 2.7.7.10, 2.7.7.64), encoded by Z027_RS0116010. Rhea 14212; KEGG R00502; MetaNetX MNXR100014.
- UDPglucose ⇌ UDP-D-galactose(2-) in the cytosol. UDPglucose 4-Epimerase (EC 5.1.3.2), encoded by Z027_RS0116005. KEGG R00291; MetaNetX MNXR105057.
- D-galactopyranose 1-phosphate + UDPglucose ⇌ D-Glucose 1-phosphate + UDP-D-galactose(2-) in the cytosol. UDPglucose-Hexose-1-Phosphate Uridylyltransferase (EC 2.7.7.12), no gene assigned. KEGG R00955; MetaNetX MNXR105090.
- D-Glucose 1-phosphate + H+ + UTP ⇌ Diphosphate + UDPglucose in the cytosol. UTP-Glucose-1-Phosphate Uridylyltransferase (EC 2.7.7.9), encoded by Z027_RS0109255 or Z027_RS0111380. MetaNetX MNXR69105.
- Galactitol 1-phosphate + NAD+ ⇌ H+ + NADH + D-Tagatose 6-phosphate in the cytosol. Galactitol-1-phosphate dehydrogenase (EC 1.1.1.251), encoded by Z027_RS0103455. MetaNetX MNXR2713.